One subsystem of 658659.0 (lanl/friendlyNets), a genome-scale metabolic model of Erysipelotrichaceae bacterium 3_1_53: 3 reactions and 7 genes.
The model file names no subsystems; reactions are grouped by the subsystem or pathway that their identifiers have in BiGG, VMH, KEGG or MetaCyc, so a group may be only a fragment of its pathway.

reaction | equation | compartment | EC | gene rule | PMID
Butanoyl-CoA:acetate CoA-transferase | Butyryl-CoA + Acetate ⇌ Butyrate + Acetyl-CoA | cytosol | 2.8.3.8 | EFP59685.1 or EFP59685.1 or EFP59685.1 | -
rxn02527 | Butanal + NADH + H+ ⇌ n-Butanol + NAD | cytosol | 1.1.1.- | EFP60400.1 or EFP60031.1 or EFP61228.1 or EFP63083.1 or EFP59814.1 | -
(R,R)-Butane-2,3-diol:NAD+ oxidoreductase | BDOH + NAD ⇌ (-)-acetoin + NADH + H+ | cytosol | 1.1.1.4 | EFP60585.1 | -

Genes: EFP59685.1, EFP60400.1, EFP60031.1, EFP61228.1, EFP63083.1, EFP59814.1, EFP60585.1

Subsystem: Butanoate metabolism